One subsystem of iECSE_1348 (pascalaldo/bigg_models_data), a genome-scale metabolic model of an organism or community that the file does not name: 10 reactions and 13 genes.

1. alanine racemase, EC 5.1.1.1
   L-Alanine <=> D-Alanine  (cytosol)
   Genes: ECSE_1238 or ECSE_4346

2. D-Amino acid dehydrogenase, EC 1.4.99.1
   H2O + D-Alanine + FAD => FADH2 + Ammonium + Pyruvate  (cytosol)
   Genes: ECSE_1237

3. L-alanine transaminase, EC 2.6.1.2
   L-Alanine + 2-Oxoglutarate <=> L-Glutamate + Pyruvate  (cytosol)
   Genes: ECSE_2547 or ECSE_2676

4. aspartate transaminase, EC 2.6.1.1
   L-Aspartate + 2-Oxoglutarate <=> L-Glutamate + Oxaloacetate  (cytosol)
   Genes: ECSE_0987

5. L-asparaginase, EC 3.5.1.1, 3.5.1.38, 3.5.5.4
   H2O + L-Asparagine => Ammonium + L-Aspartate  (periplasm)
   Genes: ECSE_3225

6. Valine pyruvate aminotransferase
   L-Alanine + 3-Methyl-2-oxobutanoate => Pyruvate + L-Valine  (cytosol)
   Genes: ECSE_3848

7. L-asparaginase, EC 3.5.1.1, 3.5.1.38, 3.5.5.4
   H2O + L-Asparagine => L-Aspartate + Ammonium  (cytosol)
   Genes: ECSE_1938 or ECSE_0886

8. asparagine synthase (glutamine-hydrolysing), EC 6.3.5.4
   L-Glutamine + H2O + ATP + L-Aspartate => L-Glutamate + AMP + Diphosphate + L-Asparagine + H+  (cytosol)
   Genes: ECSE_0734

9. asparagine synthetase, EC 6.3.1.1, 6.3.5.4
   ATP + Ammonium + L-Aspartate => L-Asparagine + AMP + H+ + Diphosphate  (cytosol)
   Genes: ECSE_4034

10. L-aspartase, EC 4.3.1.1
   L-Aspartate => Ammonium + Fumarate  (cytosol)
   Genes: ECSE_4438

Subsystem: Alanine and Aspartate Metabolism